L-lysine degradation XI (mammalian) in an organism or community that the file does not name
Subsystem of bsubtilis (hollowjellyfish0405/GEM-Analysis-gapseq-AlphaGEM-Zebrafish), a genome-scale metabolic model of an organism or community that the file does not name. It holds 4 reactions and 6 genes.

1. L-2-Aminoadipate-6-semialdehyde:NAD(P)+ 6-oxidoreductase, EC 1.2.1.31
   PPi + alpha-Aminoadipoyl-C6-AMP -> ATP + L-2-Aminoadipate  (cytosol)
   Genes: sp_P27206_P27206 or sp_P94459_P94459 or sp_Q04747_Q04747

2. L-2-Aminoadipate:2-oxoglutarate aminotransferase, EC 2.6.1.39
   2-Oxoglutarate + L-2-Aminoadipate <-> L-Glutamate + 2-Oxoadipate  (cytosol)
   Genes: sp_P16524_P16524 or sp_P53001_P53001 or sp_Q795M6_Q795M6

3. L-2-Aminoadipate-6-semialdehyde:NAD+ 6-oxidoreductase, EC 1.2.1.31
   H2O + NAD + 2-Aminoadipate 6-semialdehyde <-> 2 H+ + NADH + L-2-Aminoadipate  (cytosol)
   Genes: sp_P27206_P27206 or sp_P94459_P94459 or sp_Q04747_Q04747

4. L-2-Aminoadipate-6-semialdehyde:NADP+ 6-oxidoreductase, EC 1.2.1.31
   H2O + NADP + 2-Aminoadipate 6-semialdehyde <-> 2 H+ + NADPH + L-2-Aminoadipate  (cytosol)
   Genes: sp_P27206_P27206 or sp_P94459_P94459 or sp_Q04747_Q04747